BiGGr 562_58213: Methionine Metabolism
Organism: Escherichia coli (genome 562.58213)
14 reactions and 9 genes.
The model file names no subsystems; reactions are grouped by the subsystem or pathway that their identifiers have in BiGG, VMH, KEGG or MetaCyc, so a group may be only a fragment of its pathway.

1. homoserine O-succinyltransferase (HSST), EC 2.3.1.46
   L-homoserine + succinyl-CoA(5-) -> coenzyme A(4-) + O-succinyl-L-homoserinate(1-)  (cytosol)
   Genes: KAMOBLFA_04157

2. L-amino acid N-acyltransferase (METNA)
   acetyl-CoA(4-) + L-methionine <-> N-acetyl-L-methionine(1-) + coenzyme A(4-) + hydron  (cytosol)
   Genes: KAMOBLFA_02285

3. O-succinylhomoserine lyase (L-cysteine) (SHSL1), EC 2.5.1.48
   L-cysteine zwitterion + O-succinyl-L-homoserinate(1-) -> L-cystathionine + hydron + succinate(2-)  (cytosol)
   Genes: KAMOBLFA_04239

4. cystathionine b-lyase (CYSTL), EC 4.4.1.8
   L-cystathionine + H2O -> L-homocysteine zwitterion + ammonium + pyruvate  (cytosol)
   Genes: KAMOBLFA_00711 or KAMOBLFA_02159

5. homocysteine S-methyltransferase (HCYSMT), EC 2.1.1, 2.1.1.10
   (S)-S-adenosyl-L-methionine + L-homocysteine zwitterion -> S-adenosyl-L-homocysteine zwitterion + hydron + L-methionine  (cytosol)
   Genes: GAP

6. S-adenosylhomocysteine nucleosidase (AHCYSNS), EC 3.2.2.9
   S-adenosyl-L-homocysteine zwitterion + H2O -> adenine + S-(5-deoxy-D-ribos-5-yl)-L-homocysteine  (cytosol)
   Genes: KAMOBLFA_03529

7. S-ribosylhomocysteine cleavage enzyme (RHCCE), EC 4.4.1.21
   S-(5-deoxy-D-ribos-5-yl)-L-homocysteine -> (S)-4,5-dihydroxypentane-2,3-dione + L-homocysteine zwitterion  (cytosol)
   Genes: KAMOBLFA_01086

8. 4,5-dihydroxy-2,3-pentanedione cyclization (spontaneous) (DHPTDCs2)
   (S)-4,5-dihydroxypentane-2,3-dione -> (2R,4S)-2-methyl-2,4-dihydroxydihydrofuran-3-one  (cytosol)
   Genes: none (spontaneous)

9. (2R,4S)-2-methyl-2,3,3,4-tetrahydroxytetrahydrofuran synthesis (spontaneous) (MTHTHFSs)
   H2O + (2R,4S)-2-methyl-2,4-dihydroxydihydrofuran-3-one -> (2R,4S)-2-methyltetrahydrofuran-2,3,3,4-tetrol  (cytosol)
   Genes: none (spontaneous)

10. autoinducer-2 kinase (AI2K)
   ATP(4-) + (S)-4,5-dihydroxypentane-2,3-dione -> ADP(3-) + (2S)-2-hydroxy-3,4-diketopentyl phosphate(2-) + hydron  (cytosol)
   Genes: GAP

11. Homocysteine Methyltransferase (HCYSMT2), EC 2.1.1.10
   L-homocysteine zwitterion + S-methyl-L-methionine -> hydron + 2 L-methionine  (cytosol)
   Genes: GAP

12. methionine adenosyltransferase (METAT), EC 2.5.1.6
   ATP(4-) + H2O + L-methionine -> (S)-S-adenosyl-L-methionine + phosphate + diphosphate(3-)  (cytosol)
   Genes: KAMOBLFA_00824

13. methionine oxidation (spontaneous) (METOX1s)
   hydrogen peroxide + L-methionine -> H2O + L-methionine (S)-S-oxide  (cytosol)
   Genes: none (spontaneous)

14. methionine oxidation 2 (spontaneous) (METOX2s)
   hydrogen peroxide + L-methionine -> H2O + L-methionine (R)-S-oxide  (cytosol)
   Genes: none (spontaneous)